Pathway: Naphthalene degradation - Desulfitobacterium hafniense Y51
KEGG pathway dsy00626
Organism: Desulfitobacterium hafniense Y51 (Prokaryotes > Bacteria > Clostridia > Desulfitobacterium)
Genes are placed on KEGG's reference pathway by orthology. The organism may not use every step.
Class: Metabolism > Xenobiotics biodegradation and metabolism

Reactions:
* 1-Hydroxymethylnaphthalene => 1-Naphthaldehyde. 1-Hydroxymethylnaphthalene + NAD+ <=> 1-Naphthaldehyde + NADH + H+ (R06917, EC 1.1.1.1). Catalysed by alcohol dehydrogenase: DSY2755; S-(hydroxymethyl)glutathione dehydrogenase / alcohol dehydrogenase: DSY3044; alcohol dehydrogenase: DSY0565.
* (2-Naphthyl)methanol => 2-Naphthaldehyde. (2-Naphthyl)methanol + NAD+ <=> 2-Naphthaldehyde + NADH + H+ (R06927, EC 1.1.1.1). Catalysed by alcohol dehydrogenase: DSY2755; S-(hydroxymethyl)glutathione dehydrogenase / alcohol dehydrogenase: DSY3044; alcohol dehydrogenase: DSY0565.
